A KEGG organism pathway
Organism: Saccharolobus islandicus L.S.2.15 (Prokaryotes > Archaea > Thermoproteota > Saccharolobus)
Genes are placed on KEGG's reference pathway by orthology. The organism may not use every step.

Reaction sequence 1
(1) D-Fructose 6-phosphate => D-Glucosamine 6-phosphate. L-Glutamine + D-Fructose 6-phosphate <=> L-Glutamate + D-Glucosamine 6-phosphate (R00768, EC 2.6.1.16). Catalysed by glutamine---fructose-6-phosphate transaminase (isomerizing): LS215_0496, LS215_1863.
(2) D-Glucosamine 6-phosphate <=> D-Galactosamine 6-phosphate (R12220, EC 5.1.3.42). Catalysed by D-glucosamine-6-phosphate 4-epimerase: LS215_0092.
(3) D-Galactosamine 6-phosphate <=> alpha-D-Galactosamine 1-phosphate (R12221, EC 5.4.2.13). Catalysed by phosphogalactosamine/phosphoglucosamine mutase: LS215_2090.
(4) alpha-D-Galactosamine 1-phosphate => N-Acetyl-alpha-D-galactosamine 1-phosphate. Acetyl-CoA + alpha-D-Galactosamine 1-phosphate <=> CoA + N-Acetyl-alpha-D-galactosamine 1-phosphate (R12242, EC 2.3.1.276). Catalysed by UDP-N-acetylglucosamine diphosphorylase / glucose-1-phosphate thymidylyltransferase / UDP-N-acetylgalactosamine diphosphorylase / glucosamine-1-phosphate N-acetyltransferase / galactosamine-1-phosphate N-acetyltransferase: LS215_1492.
(5) N-Acetyl-alpha-D-galactosamine 1-phosphate <=> UDP-N-acetyl-D-galactosamine. UTP + N-Acetyl-alpha-D-galactosamine 1-phosphate <=> Diphosphate + UDP-N-acetyl-D-galactosamine (R10183, EC 2.7.7.83). Catalysed by UDP-N-acetylglucosamine diphosphorylase / glucose-1-phosphate thymidylyltransferase / UDP-N-acetylgalactosamine diphosphorylase / glucosamine-1-phosphate N-acetyltransferase / galactosamine-1-phosphate N-acetyltransferase: LS215_1492.

Reaction sequence 2
(1) D-Fructose 6-phosphate => D-Glucosamine 6-phosphate. Reaction R00768 (LS215_0496, LS215_1863), as in step 1 of reaction sequence 1.
(2) D-Glucosamine 6-phosphate <=> alpha-D-Glucosamine 1-phosphate. alpha-D-Glucosamine 1-phosphate <=> D-Glucosamine 6-phosphate (R02060, EC 5.4.2.10). Catalysed by phosphogalactosamine/phosphoglucosamine mutase: LS215_2090.
(3) alpha-D-Glucosamine 1-phosphate => N-Acetyl-alpha-D-glucosamine 1-phosphate. Acetyl-CoA + alpha-D-Glucosamine 1-phosphate <=> CoA + N-Acetyl-alpha-D-glucosamine 1-phosphate (R05332, EC 2.3.1.157). Catalysed by UDP-N-acetylglucosamine diphosphorylase / glucose-1-phosphate thymidylyltransferase / UDP-N-acetylgalactosamine diphosphorylase / glucosamine-1-phosphate N-acetyltransferase / galactosamine-1-phosphate N-acetyltransferase: LS215_1492.
(4) N-Acetyl-alpha-D-glucosamine 1-phosphate => UDP-N-acetyl-alpha-D-glucosamine. UTP + N-Acetyl-alpha-D-glucosamine 1-phosphate <=> Diphosphate + UDP-N-acetyl-alpha-D-glucosamine (R00416, EC 2.7.7.23). Catalysed by UDP-N-acetylglucosamine diphosphorylase / glucose-1-phosphate thymidylyltransferase / UDP-N-acetylgalactosamine diphosphorylase / glucosamine-1-phosphate N-acetyltransferase / galactosamine-1-phosphate N-acetyltransferase: LS215_1492.

Reaction sequence 3 (genes listed for only part of it)
(1) UDP-glucose => UDP-glucuronate. UDP-glucose + H2O + 2 NAD+ <=> UDP-glucuronate + 2 NADH + 2 H+ (R00286, EC 1.1.1.22). Catalysed by UDPglucose 6-dehydrogenase: LS215_1019.
(2) UDP-glucuronate => UDP-D-xylose. UDP-glucuronate <=> UDP-D-xylose + CO2 (R01384, EC 4.1.1.35). Catalysed by UDP-glucuronate decarboxylase: LS215_1020.
(3) UDP-D-xylose <=> UDP-L-arabinose. Reaction R01473. No gene is listed for this step.

Further reactions
- D-Glucose 1-phosphate <=> UDP-glucose. UTP + D-Glucose 1-phosphate <=> Diphosphate + UDP-glucose (R00289, EC 2.7.7.9). Catalysed by UTP--glucose-1-phosphate uridylyltransferase: LS215_1018.
- D-Mannose 1-phosphate <=> GDP-mannose. GTP + D-Mannose 1-phosphate <=> Diphosphate + GDP-mannose (R00885, EC 2.7.7.13). Catalysed by mannose-1-phosphate guanylyltransferase: LS215_1924.
- UDP-glucose <=> UDP-alpha-D-galactose (R00291, EC 5.1.3.2). Catalysed by UDP-glucose 4-epimerase: LS215_2139.
- N-Acetyl-D-glucosamine 6-phosphate => D-Glucosamine 6-phosphate. N-Acetyl-D-glucosamine 6-phosphate + H2O <=> D-Glucosamine 6-phosphate + Acetate (R02059, EC 3.5.1.25). Catalysed by N-acetylglucosamine-6-phosphate deacetylase: LS215_2802.
- D-Glucose 1-phosphate => dTDP-glucose. dTTP + D-Glucose 1-phosphate <=> Diphosphate + dTDP-glucose (R02328, EC 2.7.7.24). Catalysed by glucose-1-phosphate thymidylyltransferase: LS215_1052, LS215_1864; UDP-N-acetylglucosamine diphosphorylase / glucose-1-phosphate thymidylyltransferase / UDP-N-acetylgalactosamine diphosphorylase / glucosamine-1-phosphate N-acetyltransferase / galactosamine-1-phosphate N-acetyltransferase: LS215_1492.
- UDP-glucose => UDP-6-sulfoquinovose. UDP-glucose + Sulfite <=> UDP-6-sulfoquinovose + H2O (R05775, EC 3.13.1.1). Catalysed by UDP-sulfoquinovose synthase: LS215_2893.

This pathway is Amino sugar and nucleotide sugar metabolism - Saccharolobus islandicus L.S.2.15.
KEGG pathway sis00520
Class: Metabolism > Glycan biosynthesis and metabolism

Modules complete in this genome
- UDP-GlcNAc biosynthesis, prokaryotes, Fru-6P => UDP-GlcNAc (M00909)
- UDP-GalNAc biosynthesis, Fru-6P => UDP-GalNAc (M01002)
